# Microbial metabolism in diverse environments - Hymenobacter oligotrophus
KEGG pathway hyh01120
Organism: Hymenobacter oligotrophus (Prokaryotes > Bacteria > Bacteroidota > Hymenobacter)
The steps and any description are KEGG's general ones. This genome's genes are matched to them by orthology.
Class: Pathway map

Pentose phosphate pathway, non-oxidative phase, fructose-6P => ribose-5P (module M00007, complete in this genome)
1) D-Fructose 6-phosphate + D-Glyceraldehyde 3-phosphate <=> D-Erythrose 4-phosphate + D-Xylulose 5-phosphate (R01067, EC 2.2.1.1). Catalysed by transketolase: D3Y59_02970, D3Y59_02980.
2) D-Erythrose 4-phosphate + D-Fructose 6-phosphate <=> Sedoheptulose 7-phosphate + D-Glyceraldehyde 3-phosphate. Sedoheptulose 7-phosphate + D-Glyceraldehyde 3-phosphate <=> D-Erythrose 4-phosphate + D-Fructose 6-phosphate (R08575, EC 2.2.1.2). Catalysed by transaldolase: fsa (D3Y59_06305).
3) Sedoheptulose 7-phosphate + D-Glyceraldehyde 3-phosphate <=> D-Ribose 5-phosphate + D-Xylulose 5-phosphate (R01641, EC 2.2.1.1). Catalysed by transketolase: D3Y59_02970, D3Y59_02980.
4) D-Xylulose 5-phosphate <=> D-Ribulose 5-phosphate. D-Ribulose 5-phosphate <=> D-Xylulose 5-phosphate (R01529, EC 5.1.3.1). Catalysed by ribulose-phosphate 3-epimerase: D3Y59_04445.
5) D-Ribulose 5-phosphate <=> D-Ribose 5-phosphate. D-Ribose 5-phosphate <=> D-Ribulose 5-phosphate (R01056, EC 5.3.1.6). Catalysed by ribose 5-phosphate isomerase B: rpiB (D3Y59_13370).

Reductive pentose phosphate cycle (Calvin cycle) (module M00165, partly present)
1) CO2 + D-Ribulose 1,5-bisphosphate <=> 3-Phospho-D-glycerate. Reaction R00024. No gene is listed for this step.
2) 3-Phospho-D-glycerate <=> 3-Phospho-D-glyceroyl phosphate. ATP + 3-Phospho-D-glycerate <=> ADP + 3-Phospho-D-glyceroyl phosphate (R01512, EC 2.7.2.3). Catalysed by phosphoglycerate kinase: D3Y59_07430.
3) 3-Phospho-D-glyceroyl phosphate <=> D-Glyceraldehyde 3-phosphate. D-Glyceraldehyde 3-phosphate + Orthophosphate + NAD+ <=> 3-Phospho-D-glyceroyl phosphate + NADH + H+ (R01061, EC 1.2.1.12). Catalysed by glyceraldehyde 3-phosphate dehydrogenase (phosphorylating): gap (D3Y59_03255).
4) D-Glyceraldehyde 3-phosphate <=> Glycerone phosphate (R01015, EC 5.3.1.1). Catalysed by triosephosphate isomerase (TIM): D3Y59_15570.
5) D-Glyceraldehyde 3-phosphate + Glycerone phosphate <=> D-Fructose 1,6-bisphosphate. D-Fructose 1,6-bisphosphate <=> Glycerone phosphate + D-Glyceraldehyde 3-phosphate (R01068, EC 4.1.2.13). Catalysed by fructose-bisphosphate aldolase, class II: D3Y59_09305; fructose-bisphosphate aldolase, class I: D3Y59_17170.
6) D-Fructose 1,6-bisphosphate <=> D-Fructose 6-phosphate. D-Fructose 1,6-bisphosphate + H2O <=> D-Fructose 6-phosphate + Orthophosphate (R00762, EC 3.1.3.11). Catalysed by fructose-1,6-bisphosphatase I: D3Y59_04330, D3Y59_05570.
7) D-Fructose 6-phosphate + D-Glyceraldehyde 3-phosphate <=> D-Erythrose 4-phosphate + D-Xylulose 5-phosphate. Reaction R01067 (D3Y59_02970, D3Y59_02980), as in step 1 of module M00007.
8) D-Erythrose 4-phosphate + Glycerone phosphate <=> Sedoheptulose 1,7-bisphosphate. Sedoheptulose 1,7-bisphosphate <=> Glycerone phosphate + D-Erythrose 4-phosphate (R01829, EC 4.1.2.13). Catalysed by fructose-bisphosphate aldolase, class II: D3Y59_09305; fructose-bisphosphate aldolase, class I: D3Y59_17170.
9) From the product of step 7: D-Erythrose 4-phosphate + D-Fructose 6-phosphate <=> Sedoheptulose 7-phosphate + D-Glyceraldehyde 3-phosphate. Reaction R08575 (fsa), as in step 2 of module M00007.
10) From the product of step 8: Sedoheptulose 1,7-bisphosphate <=> Sedoheptulose 7-phosphate. Reaction R01845. No gene is listed for this step.
11) Sedoheptulose 7-phosphate + D-Glyceraldehyde 3-phosphate <=> D-Ribose 5-phosphate + D-Xylulose 5-phosphate. Reaction R01641 (D3Y59_02970, D3Y59_02980), as in step 3 of module M00007.
12) D-Ribose 5-phosphate <=> D-Ribulose 5-phosphate. Reaction R01056 (rpiB), as in step 5 of module M00007.
13) From the product of step 11: D-Xylulose 5-phosphate <=> D-Ribulose 5-phosphate. Reaction R01529 (D3Y59_04445), as in step 4 of module M00007.
14) D-Ribulose 5-phosphate <=> D-Ribulose 1,5-bisphosphate. Reaction R01523. No gene is listed for this step.

Reductive citrate cycle (Arnon-Buchanan cycle) (module M00173, partly present)
1) Acetyl-CoA <=> Pyruvate. Reaction R01196 or R10866. No gene is listed for this step.
2) Pyruvate <=> Phosphoenolpyruvate. Reaction R00199 or R00206. No gene is listed for this step.
3) Phosphoenolpyruvate <=> Oxaloacetate. Reaction R00345. No gene is listed for this step.
  Alternative to steps 2-3: Pyruvate <=> Oxaloacetate. ATP + Pyruvate + HCO3- <=> ADP + Orthophosphate + Oxaloacetate (R00344, EC 6.4.1.1). Catalysed by pyruvate carboxylase: D3Y59_06555.
4) Oxaloacetate <=> (S)-Malate. (S)-Malate + NAD+ <=> Oxaloacetate + NADH + H+ (R00342, EC 1.1.1.37). Catalysed by malate dehydrogenase: mdh (D3Y59_08930).
5) (S)-Malate <=> Fumarate. (S)-Malate <=> Fumarate + H2O (R01082, EC 4.2.1.2). Catalysed by fumarate hydratase, class II: fumC (D3Y59_13115).
6) Fumarate <=> Succinate. Quinone + Succinate <=> Hydroquinone + Fumarate (R02164, EC 1.3.5.1). Catalysed by succinate dehydrogenase flavoprotein subunit: D3Y59_07745; succinate dehydrogenase iron-sulfur subunit: D3Y59_07750; succinate dehydrogenase cytochrome b subunit: D3Y59_07740.
7) Succinate <=> Succinyl-CoA. ATP + Succinate + CoA <=> ADP + Orthophosphate + Succinyl-CoA (R00405, EC 6.2.1.5). Catalysed by succinyl-CoA synthetase alpha subunit: sucD (D3Y59_09750); succinyl-CoA synthetase beta subunit: D3Y59_07475.
8) Succinyl-CoA <=> 2-Oxoglutarate. Reaction R01197. No gene is listed for this step.
9) 2-Oxoglutarate <=> Isocitrate. Isocitrate + NADP+ <=> 2-Oxoglutarate + CO2 + NADPH + H+ (R00267, EC 1.1.1.42). Catalysed by isocitrate dehydrogenase: D3Y59_06355, D3Y59_09885.
10) Isocitrate <=> cis-Aconitate. Isocitrate <=> cis-Aconitate + H2O (R01900, EC 4.2.1.3). Catalysed by aconitate hydratase A / 2-methylisocitrate dehydratase: D3Y59_07685.
11) cis-Aconitate <=> Citrate. Citrate <=> cis-Aconitate + H2O (R01325, EC 4.2.1.3). Catalysed by aconitate hydratase A / 2-methylisocitrate dehydratase: D3Y59_07685.
12) Citrate <=> (3S)-Citryl-CoA. Reaction R01322. No gene is listed for this step.
13) (3S)-Citryl-CoA <=> Oxaloacetate + Acetyl-CoA. Reaction R00354. No gene is listed for this step.

Pentose phosphate pathway (Pentose phosphate cycle) (module M00004, partly present)
1) beta-D-Glucose 6-phosphate <=> D-Glucono-1,5-lactone 6-phosphate. Reaction R02736 or R10907. No gene is listed for this step.
2) D-Glucono-1,5-lactone 6-phosphate <=> 6-Phospho-D-gluconate. Reaction R02035. No gene is listed for this step.
3) 6-Phospho-D-gluconate <=> D-Ribulose 5-phosphate. Reaction R01528 or R10221. No gene is listed for this step.
4) D-Ribulose 5-phosphate <=> D-Xylulose 5-phosphate. Reaction R01529 (D3Y59_04445), as in step 4 of module M00007.
5) From the product of step 3: D-Ribulose 5-phosphate <=> D-Ribose 5-phosphate. Reaction R01056 (rpiB), as in step 5 of module M00007.
6) D-Ribose 5-phosphate + D-Xylulose 5-phosphate <=> Sedoheptulose 7-phosphate + D-Glyceraldehyde 3-phosphate. Reaction R01641 (D3Y59_02970, D3Y59_02980), as in step 3 of module M00007.
7) Sedoheptulose 7-phosphate + D-Glyceraldehyde 3-phosphate <=> D-Erythrose 4-phosphate + D-Fructose 6-phosphate. Reaction R08575 (fsa), as in step 2 of module M00007.
8) D-Erythrose 4-phosphate + D-Xylulose 5-phosphate <=> D-Fructose 6-phosphate + D-Glyceraldehyde 3-phosphate. Reaction R01067 (D3Y59_02970, D3Y59_02980), as in step 1 of module M00007.
9) D-Fructose 6-phosphate <=> alpha-D-Glucose 6-phosphate. alpha-D-Glucose 6-phosphate <=> D-Fructose 6-phosphate (R13199, EC 5.3.1.9). Catalysed by glucose-6-phosphate isomerase: D3Y59_11305.
10) alpha-D-Glucose 6-phosphate <=> beta-D-Glucose 6-phosphate (R02739, EC 5.3.1.9). Catalysed by glucose-6-phosphate isomerase: D3Y59_11305.

Phenylacetate degradation, phenylaxetate => acetyl-CoA/succinyl-CoA (module M00878, partly present)
1) Phenylacetic acid <=> Phenylacetyl-CoA. Reaction R02539. No gene is listed for this step.
2) Phenylacetyl-CoA <=> 2-(1,2-Epoxy-1,2-dihydrophenyl)acetyl-CoA. Phenylacetyl-CoA + Oxygen + NADPH + H+ <=> 2-(1,2-Epoxy-1,2-dihydrophenyl)acetyl-CoA + H2O + NADP+ (R09838, EC 1.14.13.149). Catalysed by ring-1,2-phenylacetyl-CoA epoxidase subunit PaaA: D3Y59_02145; ring-1,2-phenylacetyl-CoA epoxidase subunit PaaB: D3Y59_02140; ring-1,2-phenylacetyl-CoA epoxidase subunit PaaC: paaI (D3Y59_02135); ring-1,2-phenylacetyl-CoA epoxidase subunit PaaD: paaJ (D3Y59_02130); ring-1,2-phenylacetyl-CoA epoxidase subunit PaaE: D3Y59_02110.
3) 2-(1,2-Epoxy-1,2-dihydrophenyl)acetyl-CoA <=> 2-Oxepin-2(3H)-ylideneacetyl-CoA (R09837, EC 5.3.3.18). Catalysed by 2-(1,2-epoxy-1,2-dihydrophenyl)acetyl-CoA isomerase: D3Y59_12495.
4) 2-Oxepin-2(3H)-ylideneacetyl-CoA <=> 3-Oxo-5,6-dehydrosuberyl-CoA semialdehyde. Reaction R09836. No gene is listed for this step.
5) 3-Oxo-5,6-dehydrosuberyl-CoA semialdehyde <=> 3-Oxo-5,6-dehydrosuberyl-CoA. Reaction R09820. No gene is listed for this step.
6) 3-Oxo-5,6-dehydrosuberyl-CoA <=> 5-Carboxy-2-pentenoyl-CoA. 3-Oxo-5,6-dehydrosuberyl-CoA + CoA <=> 5-Carboxy-2-pentenoyl-CoA + Acetyl-CoA (R09839, EC 2.3.1.223). Catalysed by 2-(1,2-epoxy-1,2-dihydrophenyl)acetyl-CoA isomerase: D3Y59_12495.
7) 5-Carboxy-2-pentenoyl-CoA <=> (3S)-3-Hydroxyadipyl-CoA. 5-Carboxy-2-pentenoyl-CoA + H2O <=> (3S)-3-Hydroxyadipyl-CoA (R06942, EC 4.2.1.17). Catalysed by enoyl-CoA hydratase: D3Y59_05580.
8) (3S)-3-Hydroxyadipyl-CoA <=> 3-Oxoadipyl-CoA. (3S)-3-Hydroxyadipyl-CoA + NAD+ <=> 3-Oxoadipyl-CoA + NADH + H+ (R06941, EC 1.1.1.157). Catalysed by 3-hydroxybutyryl-CoA dehydrogenase: D3Y59_04775, D3Y59_11930, D3Y59_13775.
9) 3-Oxoadipyl-CoA <=> Succinyl-CoA. Succinyl-CoA + Acetyl-CoA <=> CoA + 3-Oxoadipyl-CoA (R00829, EC 2.3.1.16). Catalysed by acetyl-CoA acyltransferase: D3Y59_15410.

Methylcitrate cycle (module M00982, partly present)
1) Oxaloacetate + Propanoyl-CoA <=> 2-Methylcitrate. Reaction R00931. No gene is listed for this step.
2) 2-Methylcitrate <=> 2-Methyl-trans-aconitate. Reaction R11263. No gene is listed for this step.
3) 2-Methyl-trans-aconitate <=> (Z)-But-2-ene-1,2,3-tricarboxylate. Reaction R11264. No gene is listed for this step.
4) (Z)-But-2-ene-1,2,3-tricarboxylate <=> (2S,3R)-3-Hydroxybutane-1,2,3-tricarboxylate. (2S,3R)-3-Hydroxybutane-1,2,3-tricarboxylate <=> (Z)-But-2-ene-1,2,3-tricarboxylate + H2O (R04425, EC 4.2.1.99). Catalysed by aconitate hydratase A / 2-methylisocitrate dehydratase: D3Y59_07685.
5) (2S,3R)-3-Hydroxybutane-1,2,3-tricarboxylate <=> Succinate. (2S,3R)-3-Hydroxybutane-1,2,3-tricarboxylate <=> Pyruvate + Succinate (R00409, EC 4.1.3.30). Catalysed by isocitrate/methylisocitrate lyase: D3Y59_00240.
6) Succinate <=> Fumarate. Reaction R02164 (D3Y59_07745, D3Y59_07750, D3Y59_07740), as in step 6 of module M00173.
7) Fumarate <=> (S)-Malate. Reaction R01082 (fumC), as in step 5 of module M00173.
8) (S)-Malate <=> Oxaloacetate. Reaction R00342 (mdh), as in step 4 of module M00173. Alternatively: (S)-Malate + Quinone <=> Oxaloacetate + Hydroquinone (R00361, EC 1.1.5.4). Catalysed by malate dehydrogenase (quinone): D3Y59_06995.

Coenzyme M biosynthesis (module M00358, partly present)
1) Phosphoenolpyruvate <=> (2R)-O-Phospho-3-sulfolactate. (2R)-O-Phospho-3-sulfolactate <=> Sulfite + Phosphoenolpyruvate (R07476, EC 4.4.1.19). Catalysed by phosphosulfolactate synthase: D3Y59_15825.
2) (2R)-O-Phospho-3-sulfolactate <=> (2R)-3-Sulfolactate. (2R)-O-Phospho-3-sulfolactate + H2O <=> (2R)-3-Sulfolactate + Orthophosphate (R05789, EC 3.1.3.71). Catalysed by 2-phosphosulfolactate phosphatase: D3Y59_00205.
3) (2R)-3-Sulfolactate <=> 3-Sulfopyruvate. (2R)-3-Sulfolactate + NAD+ <=> 3-Sulfopyruvate + NADH + H+ (R07136, EC 1.1.1.37). Catalysed by malate dehydrogenase: mdh.
4) 3-Sulfopyruvate <=> Sulfoacetaldehyde. Reaction R05774. No gene is listed for this step.
5) Sulfoacetaldehyde <=> Coenzyme M. Reaction R09153. No gene is listed for this step.

Assimilatory sulfate reduction, sulfate => H2S (module M00176, partly present)
1) Sulfate <=> Adenylyl sulfate. ATP + Sulfate <=> Diphosphate + Adenylyl sulfate (R00529, EC 2.7.7.4). Catalysed by sulfate adenylyltransferase subunit 1: D3Y59_15330; sulfate adenylyltransferase subunit 2: cysD (D3Y59_15335).
2) Adenylyl sulfate <=> 3'-Phosphoadenylyl sulfate. Reaction R00509. No gene is listed for this step.
3) 3'-Phosphoadenylyl sulfate <=> Sulfite. Thioredoxin + 3'-Phosphoadenylyl sulfate <=> Thioredoxin disulfide + Sulfite + Adenosine 3',5'-bisphosphate (R02021, EC 1.8.4.8). Catalysed by phosphoadenosine phosphosulfate reductase: D3Y59_15340.
4) Sulfite <=> Hydrogen sulfide. Hydrogen sulfide + 3 NADP+ + 3 H2O <=> Sulfite + 3 NADPH + 3 H+ (R00858, EC 1.8.1.2). Catalysed by sulfite reductase (NADPH) flavoprotein alpha-component: D3Y59_15320; sulfite reductase (NADPH) hemoprotein beta-component: D3Y59_15305.

Further reactions
  Acetyl-CoA <=> Malonyl-CoA. ATP + Acetyl-CoA + HCO3- <=> ADP + Orthophosphate + Malonyl-CoA (R00742, EC 6.4.1.2). Catalysed by acetyl-CoA carboxylase, biotin carboxylase subunit: accC (D3Y59_04555), accC (D3Y59_05890); acetyl-CoA carboxylase carboxyl transferase subunit alpha: D3Y59_03710; acetyl-CoA carboxylase carboxyl transferase subunit beta: D3Y59_17175; acetyl-CoA carboxylase biotin carboxyl carrier protein: accB (D3Y59_05885).
  3-Hydroxypropionyl-CoA <=> Propenoyl-CoA. 3-Hydroxypropionyl-CoA <=> Propenoyl-CoA + H2O (R03045, EC 4.2.1.17). Catalysed by enoyl-CoA hydratase: D3Y59_05580.
  Propanoyl-CoA <=> (S)-Methylmalonyl-CoA. ATP + Propanoyl-CoA + HCO3- <=> ADP + Orthophosphate + (S)-Methylmalonyl-CoA (R01859, EC 6.4.1.3). Catalysed by propionyl-CoA carboxylase beta subunit: D3Y59_08715.
  (S)-Methylmalonyl-CoA <=> (R)-Methylmalonyl-CoA. (R)-Methylmalonyl-CoA <=> (S)-Methylmalonyl-CoA (R02765, EC 5.1.99.1). Catalysed by methylmalonyl-CoA/ethylmalonyl-CoA epimerase: mce (D3Y59_02050).
  (R)-Methylmalonyl-CoA <=> Succinyl-CoA (R00833, EC 5.4.99.2). Catalysed by methylmalonyl-CoA mutase: D3Y59_17660, D3Y59_17665.
  Crotonoyl-CoA <=> (S)-3-Hydroxybutanoyl-CoA. (S)-3-Hydroxybutanoyl-CoA <=> Crotonoyl-CoA + H2O (R03026, EC 4.2.1.17). Catalysed by enoyl-CoA hydratase: D3Y59_05580.
  (S)-3-Hydroxybutanoyl-CoA <=> Acetoacetyl-CoA. (S)-3-Hydroxybutanoyl-CoA + NAD+ <=> Acetoacetyl-CoA + NADH + H+ (R01975, EC 1.1.1.35). Catalysed by 3-hydroxyacyl-CoA dehydrogenase: D3Y59_15405.
  Acetoacetyl-CoA <=> Acetyl-CoA. 2 Acetyl-CoA <=> CoA + Acetoacetyl-CoA (R00238, EC 2.3.1.16, 2.3.1.9). Catalysed by acetyl-CoA C-acetyltransferase: D3Y59_06055; acetyl-CoA acyltransferase: D3Y59_15410.
  2-Hydroxymuconate semialdehyde <=> 2-Hydroxymuconate. 2-Hydroxymuconate semialdehyde + NAD+ + H2O <=> 2-Hydroxymuconate + NADH + H+ (R02762, EC 1.2.1.85). Catalysed by aminomuconate-semialdehyde/2-hydroxymuconate-6-semialdehyde dehydrogenase: D3Y59_14235.
  2-Hydroxy-5-methyl-cis,cis-muconic semialdehyde <=> 2-Hydroxy-5-methyl-cis,cis-muconate. 2-Hydroxy-5-methyl-cis,cis-muconic semialdehyde + NAD+ + H2O <=> 2-Hydroxy-5-methyl-cis,cis-muconate + NADH + H+ (R05353, EC 1.2.1.85). Catalysed by aminomuconate-semialdehyde/2-hydroxymuconate-6-semialdehyde dehydrogenase: D3Y59_14235.
  (2S)-Ethylmalonyl-CoA <=> (2R)-Ethylmalonyl-CoA (R09979, EC 5.1.99.1). Catalysed by methylmalonyl-CoA/ethylmalonyl-CoA epimerase: mce.
  Oxaloacetate + Acetyl-CoA <=> Citrate. Citrate + CoA <=> Acetyl-CoA + H2O + Oxaloacetate (R00351, EC 2.3.3.1). Catalysed by citrate synthase: D3Y59_04820.
  Isocitrate <=> Oxalosuccinate. Isocitrate + NADP+ <=> Oxalosuccinate + NADPH + H+ (R01899, EC 1.1.1.42). Catalysed by isocitrate dehydrogenase: D3Y59_06355, D3Y59_09885.
  Oxalosuccinate <=> 2-Oxoglutarate. Oxalosuccinate <=> 2-Oxoglutarate + CO2 (R00268, EC 1.1.1.42). Catalysed by isocitrate dehydrogenase: D3Y59_06355, D3Y59_09885.
  2-Oxoglutarate <=> L-Glutamate. L-Glutamate + NADP+ + H2O <=> 2-Oxoglutarate + Ammonia + NADPH + H+ (R00248, EC 1.4.1.3). Catalysed by glutamate dehydrogenase (NAD(P)+): D3Y59_14095.
  5-Oxopentanoate <=> Glutarate. 5-Oxopentanoate + NAD+ + H2O <=> Glutarate + NADH + H+ (R02401, EC 1.2.1.20). Catalysed by succinate-semialdehyde dehydrogenase / glutarate-semialdehyde dehydrogenase: D3Y59_05780.
  Glutaryl-CoA <=> Crotonoyl-CoA. Glutaryl-CoA + Electron-transferring flavoprotein <=> Crotonoyl-CoA + Reduced electron-transferring flavoprotein + CO2 (R02488, EC 1.3.8.6). Catalysed by glutaryl-CoA dehydrogenase: D3Y59_16765.
  L-2-Aminoadipate 6-semialdehyde <=> L-2-Aminoadipate (R13037). Catalysed by L-aminoadipate-semialdehyde dehydrogenase: D3Y59_16420.
  Glycine <=> L-Serine. 5,10-Methylenetetrahydrofolate + Glycine + H2O <=> Tetrahydrofolate + L-Serine (R00945, EC 2.1.2.1). Catalysed by glycine hydroxymethyltransferase: D3Y59_13380.
  Hydroxypyruvate <=> D-Glycerate. D-Glycerate + NAD+ <=> Hydroxypyruvate + NADH + H+ (R01388, EC 1.1.1.81). Catalysed by glyoxylate/hydroxypyruvate reductase: D3Y59_08870.
  2-Phospho-D-glycerate <=> Phosphoenolpyruvate. 2-Phospho-D-glycerate <=> Phosphoenolpyruvate + H2O (R00658, EC 4.2.1.11). Catalysed by enolase 1/2/3: D3Y59_16295.
  Acetate <=> Acetyl phosphate. ATP + Acetate <=> ADP + Acetyl phosphate (R00315, EC 2.7.2.1). Catalysed by acetate kinase: D3Y59_12425.
  Acetate <=> Acetyl-CoA. ATP + Acetate + CoA <=> AMP + Diphosphate + Acetyl-CoA (R00235, EC 6.2.1.1). Catalysed by acetyl-CoA synthetase: acs (D3Y59_05260).
  10-Formyltetrahydrofolate <=> 5,10-Methenyltetrahydrofolate. 5,10-Methenyltetrahydrofolate + H2O <=> 10-Formyltetrahydrofolate + H+ (R01655, EC 3.5.4.9). Catalysed by methylenetetrahydrofolate dehydrogenase (NADP+) / methenyltetrahydrofolate cyclohydrolase: D3Y59_04845.
  5,10-Methenyltetrahydrofolate <=> 5,10-Methylenetetrahydrofolate. 5,10-Methylenetetrahydrofolate + NADP+ <=> 5,10-Methenyltetrahydrofolate + NADPH (R01220, EC 1.5.1.5). Catalysed by methylenetetrahydrofolate dehydrogenase (NADP+) / methenyltetrahydrofolate cyclohydrolase: D3Y59_04845.
  5,10-Methylenetetrahydrofolate <=> 5-Methyltetrahydrofolate. 5-Methyltetrahydrofolate + NAD+ <=> 5,10-Methylenetetrahydrofolate + NADH + H+ (R07168, EC 1.5.1.54). Catalysed by methylenetetrahydrofolate reductase (NADH): metF (D3Y59_12560).
  L-Aspartate <=> 4-Phospho-L-aspartate. ATP + L-Aspartate <=> ADP + 4-Phospho-L-aspartate (R00480, EC 2.7.2.4). Catalysed by aspartate kinase: D3Y59_05575, D3Y59_07195.
  4-Phospho-L-aspartate <=> L-Aspartate 4-semialdehyde. L-Aspartate 4-semialdehyde + Orthophosphate + NADP+ <=> 4-Phospho-L-aspartate + NADPH + H+ (R02291, EC 1.2.1.11). Catalysed by aspartate-semialdehyde dehydrogenase: D3Y59_15705.
  D-Fructose 6-phosphate <=> D-Fructose 1,6-bisphosphate. ATP + D-Fructose 6-phosphate <=> ADP + D-Fructose 1,6-bisphosphate (R00756, EC 2.7.1.11). Catalysed by 6-phosphofructokinase 1: pfkA (D3Y59_02930).
  Oxaloacetate <=> Phosphoenolpyruvate. ATP + Oxaloacetate <=> ADP + Phosphoenolpyruvate + CO2 (R00341, EC 4.1.1.49). Catalysed by phosphoenolpyruvate carboxykinase (ATP): pckA (D3Y59_03780).
  (S)-Malate <=> Pyruvate + CO2. (S)-Malate + NADP+ <=> Pyruvate + CO2 + NADPH + H+ (R00216, EC 1.1.1.40). Catalysed by malate dehydrogenase (oxaloacetate-decarboxylating)(NADP+): D3Y59_10805.
  Acetaldehyde <=> Acetate. Acetaldehyde + NAD+ + H2O <=> Acetate + NADH + H+ (R00710, EC 1.2.1.3). Catalysed by aldehyde dehydrogenase (NAD+): D3Y59_11585.
  Glycolate <=> Glyoxylate. Glycolate + NADP+ <=> Glyoxylate + NADPH + H+ (R00465, EC 1.1.1.79). Catalysed by glyoxylate/hydroxypyruvate reductase: D3Y59_08870.
  Fumarate + Acetoacetate <=> 4-Fumarylacetoacetate. Acetoacetate + Fumarate <=> 4-Fumarylacetoacetate + H2O (R01364, EC 3.7.1.2). Catalysed by fumarylacetoacetase: fahA (D3Y59_05240).
  (S)-Malate <=> Glyoxylate. (S)-Malate + CoA <=> Acetyl-CoA + H2O + Glyoxylate (R00472, EC 2.3.3.9). Catalysed by malate synthase: D3Y59_00235.
  Pyruvate <=> Phosphoenolpyruvate. ATP + Pyruvate <=> ADP + Phosphoenolpyruvate (R00200, EC 2.7.1.40). Catalysed by pyruvate kinase: pyk (D3Y59_09340).
  Pyruvate <=> Acetyl-CoA. Pyruvate + CoA + NAD+ <=> Acetyl-CoA + CO2 + NADH + H+ (R00209, EC 1.2.1.104). Catalysed by pyruvate dehydrogenase E1 component subunit alpha: pdhA (D3Y59_13660); pyruvate dehydrogenase E1 component subunit beta: D3Y59_06125; dihydrolipoyl dehydrogenase: lpdA (D3Y59_08060), lpdA (D3Y59_11685); pyruvate dehydrogenase E2 component (dihydrolipoyllysine-residue acetyltransferase): D3Y59_01615.
  Succinate semialdehyde <=> Succinate. Succinate semialdehyde + NAD+ + H2O <=> Succinate + NADH + H+ (R00713, EC 1.2.1.16). Catalysed by succinate-semialdehyde dehydrogenase / glutarate-semialdehyde dehydrogenase: D3Y59_05780.
  Succinate semialdehyde <=> Succinate. Succinate semialdehyde + NADP+ + H2O <=> Succinate + NADPH + H+ (R00714, EC 1.2.1.16, 1.2.1.79). Catalysed by succinate-semialdehyde dehydrogenase / glutarate-semialdehyde dehydrogenase: D3Y59_05780.
  (S)-3-Hydroxybutanoyl-CoA <=> Acetoacetyl-CoA. (S)-3-Hydroxybutanoyl-CoA + NADP+ <=> Acetoacetyl-CoA + NADPH + H+ (R01976, EC 1.1.1.157). Catalysed by 3-hydroxybutyryl-CoA dehydrogenase: D3Y59_04775, D3Y59_11930, D3Y59_13775.
  L-Glutamate <=> 2-Oxoglutarate. L-Glutamate + NAD+ + H2O <=> 2-Oxoglutarate + Ammonia + NADH + H+ (R00243, EC 1.4.1.3). Catalysed by glutamate dehydrogenase (NAD(P)+): D3Y59_14095.
  2-Oxoglutarate <=> Succinyl-CoA. 2-Oxoglutarate + CoA + NAD+ <=> Succinyl-CoA + CO2 + NADH + H+ (R08549, EC 1.2.1.105). Catalysed by 2-oxoglutarate dehydrogenase E1 component: D3Y59_11785; dihydrolipoyl dehydrogenase: lpdA; 2-oxoglutarate dehydrogenase E2 component (dihydrolipoamide succinyltransferase): D3Y59_05410, odhB (D3Y59_11780).
  L-Glutamate <=> L-Glutamyl-tRNA(Glu). tRNA(Glu) + L-Glutamate + ATP <=> L-Glutamyl-tRNA(Glu) + Diphosphate + AMP (R05578, EC 6.1.1.17). Catalysed by glutamyl-tRNA synthetase: D3Y59_13760.
  L-Glutamyl-tRNA(Glu) <=> (S)-4-Amino-5-oxopentanoate. L-Glutamyl-tRNA(Glu) + NADPH + H+ <=> (S)-4-Amino-5-oxopentanoate + tRNA(Glu) + NADP+ (R04109, EC 1.2.1.70). Catalysed by glutamyl-tRNA reductase: D3Y59_14035.
  (S)-4-Amino-5-oxopentanoate <=> 5-Aminolevulinate. 5-Aminolevulinate <=> (S)-4-Amino-5-oxopentanoate (R02272, EC 5.4.3.8). Catalysed by glutamate-1-semialdehyde 2,1-aminomutase: hemL (D3Y59_06405), D3Y59_07355.
  5-Aminolevulinate <=> Porphobilinogen. 2 5-Aminolevulinate <=> Porphobilinogen + 2 H2O (R00036, EC 4.2.1.24). Catalysed by porphobilinogen synthase: D3Y59_12245.
  Porphobilinogen <=> Hydroxymethylbilane. 4 Porphobilinogen + H2O <=> Hydroxymethylbilane + 4 Ammonia (R00084, EC 2.5.1.61). Catalysed by hydroxymethylbilane synthase: D3Y59_16900.
  Hydroxymethylbilane <=> Uroporphyrinogen III. Hydroxymethylbilane <=> Uroporphyrinogen III + H2O (R03165, EC 4.2.1.75). Catalysed by uroporphyrinogen-III synthase: D3Y59_14840.
  Uroporphyrinogen III <=> Precorrin 2. 2 S-Adenosyl-L-methionine + Uroporphyrinogen III <=> 2 S-Adenosyl-L-homocysteine + Precorrin 2 (R03194, EC 2.1.1.107). Catalysed by uroporphyrin-III C-methyltransferase: cobA (D3Y59_15325).
  Isocitrate <=> Glyoxylate. Isocitrate <=> Succinate + Glyoxylate (R00479, EC 4.1.3.1). Catalysed by isocitrate/methylisocitrate lyase: D3Y59_00240.
  Isocitrate <=> 2-Oxoglutarate. Isocitrate + NAD+ <=> 2-Oxoglutarate + CO2 + NADH + H+ (R00709, EC 1.1.1.41). Catalysed by isocitrate dehydrogenase (NAD+): D3Y59_13965.
  3-Phospho-D-glycerate <=> 3-Phosphonooxypyruvate. 3-Phospho-D-glycerate + NAD+ <=> 3-Phosphonooxypyruvate + NADH + H+ (R01513, EC 1.1.1.95). Catalysed by D-3-phosphoglycerate dehydrogenase / 2-oxoglutarate reductase: D3Y59_00710, D3Y59_05835.
  D-Ribose 5-phosphate <=> 5-Phospho-alpha-D-ribose 1-diphosphate. ATP + D-Ribose 5-phosphate <=> AMP + 5-Phospho-alpha-D-ribose 1-diphosphate (R01049, EC 2.7.6.1). Catalysed by ribose-phosphate pyrophosphokinase: D3Y59_09435.
  L-Serine <=> O-Acetyl-L-serine. L-Serine + Acetyl-CoA <=> O-Acetyl-L-serine + CoA (R00586, EC 2.3.1.30). Catalysed by serine O-acetyltransferase: D3Y59_09195.
  Hydrogen sulfide + O-Acetyl-L-serine <=> Acetate + L-Cysteine. O-Acetyl-L-serine + Hydrogen sulfide <=> L-Cysteine + Acetate (R00897, EC 2.5.1.47). Catalysed by cysteine synthase: cysK (D3Y59_09190).
  L-Serine <=> 5,10-Methylenetetrahydromethanopterin. L-Serine + 5,6,7,8-Tetrahydromethanopterin <=> 5,10-Methylenetetrahydromethanopterin + Glycine + H2O (R09099, EC 2.1.2.1). Catalysed by glycine hydroxymethyltransferase: D3Y59_13380.
  2-Phospho-D-glycerate <=> 3-Phospho-D-glycerate (R01518, EC 5.4.2.12). Catalysed by 2,3-bisphosphoglycerate-independent phosphoglycerate mutase: D3Y59_13085.
  alpha-D-Glucose 6-phosphate <=> beta-D-Fructose 6-phosphate (R02740, EC 5.3.1.9). Catalysed by glucose-6-phosphate isomerase: D3Y59_11305.
  Homogentisate <=> 4-Maleylacetoacetate. Homogentisate + Oxygen <=> 4-Maleylacetoacetate (R02519, EC 1.13.11.5). Catalysed by homogentisate 1,2-dioxygenase: D3Y59_12350.
  L-Aspartate 4-semialdehyde <=> (2S,4S)-4-Hydroxy-2,3,4,5-tetrahydrodipicolinate. L-Aspartate 4-semialdehyde + Pyruvate <=> (2S,4S)-4-Hydroxy-2,3,4,5-tetrahydrodipicolinate + H2O (R10147, EC 4.3.3.7). Catalysed by 4-hydroxy-tetrahydrodipicolinate synthase: D3Y59_05065.
  3-Hydroxypimeloyl-CoA <=> 3-Oxopimeloyl-CoA. 3-Hydroxypimeloyl-CoA + NAD+ <=> 3-Oxopimeloyl-CoA + NADH + H+ (R05305, EC 1.1.1.35). Catalysed by 3-hydroxyacyl-CoA dehydrogenase: D3Y59_15405.
  3-Oxopimeloyl-CoA <=> Glutaryl-CoA. 3-Oxopimeloyl-CoA + CoA <=> Glutaryl-CoA + Acetyl-CoA (R05586, EC 2.3.1.16). Catalysed by acetyl-CoA acyltransferase: D3Y59_15410.
  Xanthine <=> Urate. Xanthine + NAD+ + H2O <=> Urate + NADH + H+ (R02103, EC 1.17.1.4). Catalysed by xanthine dehydrogenase YagR molybdenum-binding subunit: D3Y59_03125; xanthine dehydrogenase YagS FAD-binding subunit: D3Y59_03130; xanthine dehydrogenase small subunit: D3Y59_09230; xanthine dehydrogenase large subunit: D3Y59_09235; xanthine dehydrogenase YagT iron-sulfur-binding subunit: D3Y59_03135.
  Ammonia <=> L-Glutamine. ATP + L-Glutamate + Ammonia <=> ADP + Orthophosphate + L-Glutamine (R00253, EC 6.3.1.2). Catalysed by glutamine synthetase: D3Y59_03905.
  Acrylic acid <=> Acrylamide. Acrylic acid + Ammonia <=> Acrylamide + H2O (R05551, EC 3.5.1.4). Catalysed by amidase: D3Y59_04900.
  3'-Phosphoadenylyl sulfate <=> Adenylyl sulfate. 3'-Phosphoadenylyl sulfate + H2O <=> Adenylyl sulfate + Orthophosphate (R00508, EC 3.1.3.7). Catalysed by bifunctional oligoribonuclease and PAP phosphatase NrnA: D3Y59_10325.
  Thiosulfate <=> Sulfite. Thiosulfate + Cyanide ion <=> Sulfite + Thiocyanate (R01931, EC 2.8.1.1). Catalysed by thiosulfate sulfurtransferase: D3Y59_05055.
  UDP-glucose <=> UDP-glucuronate. UDP-glucose + H2O + 2 NAD+ <=> UDP-glucuronate + 2 NADH + 2 H+ (R00286, EC 1.1.1.22). Catalysed by UDPglucose 6-dehydrogenase: D3Y59_07340, D3Y59_09150.
  (R)-Lactate <=> Pyruvate. (R)-Lactate + NAD+ <=> Pyruvate + NADH + H+ (R00704, EC 1.1.1.28). Catalysed by D-lactate dehydrogenase: D3Y59_08625.
  Ethanol <=> Acetaldehyde. Ethanol + NADP+ <=> Acetaldehyde + NADPH + H+ (R00746, EC 1.1.1.2). Catalysed by alcohol dehydrogenase (NADP+): D3Y59_09915.
  D-Fructose 1-phosphate <=> Glycerone phosphate. D-Fructose 1-phosphate <=> Glycerone phosphate + D-Glyceraldehyde (R02568, EC 4.1.2.13). Catalysed by fructose-bisphosphate aldolase, class II: D3Y59_09305; fructose-bisphosphate aldolase, class I: D3Y59_17170.
  D-Glucose 1-phosphate <=> alpha-D-Glucose. D-Glucose 1-phosphate + H2O <=> alpha-D-Glucose + Orthophosphate (R00947, EC 3.1.3.10). Catalysed by glucose-1-phosphatase: D3Y59_07410.
  alpha-D-Glucose <=> beta-D-Glucose (R01602, EC 5.1.3.3). Catalysed by aldose 1-epimerase: D3Y59_12650.
  beta-D-Glucose <=> D-Glucono-1,5-lactone. beta-D-Glucose + NAD+ <=> D-Glucono-1,5-lactone + NADH + H+ (R01520, EC 1.1.1.47). Catalysed by glucose 1-dehydrogenase: D3Y59_03155.
  beta-D-Glucose <=> D-Glucono-1,5-lactone. beta-D-Glucose + NADP+ <=> D-Glucono-1,5-lactone + NADPH + H+ (R01521, EC 1.1.1.47). Catalysed by glucose 1-dehydrogenase: D3Y59_03155.
  D-Glucose 1-phosphate <=> alpha-D-Glucose 6-phosphate (R00959, EC 5.4.2.2). Catalysed by phosphoglucomutase: D3Y59_01935.
  Benzoyl phosphate <=> Benzoate. Benzoyl phosphate + H2O <=> Benzoate + Orthophosphate (R01421, EC 3.6.1.7). Catalysed by acylphosphatase: D3Y59_09485.
  Pyridoxamine <=> Pyridoxal. Pyridoxamine + H2O + Oxygen <=> Pyridoxal + Ammonia + Hydrogen peroxide (R01710, EC 1.4.3.5). Catalysed by pyridoxamine 5'-phosphate oxidase: pdxH (D3Y59_04265), pdxH (D3Y59_12675).
  Pyridoxine <=> Pyridoxal. Pyridoxine + Oxygen <=> Pyridoxal + Hydrogen peroxide (R01711, EC 1.4.3.5). Catalysed by pyridoxamine 5'-phosphate oxidase: pdxH.
  O-Phospho-L-homoserine <=> L-Threonine. O-Phospho-L-homoserine + H2O <=> L-Threonine + Orthophosphate (R01466, EC 4.2.3.1). Catalysed by threonine synthase: D3Y59_09535.
  L-Threonine <=> Glycine. L-Threonine <=> Glycine + Acetaldehyde (R00751, EC 4.1.2.48). Catalysed by threonine aldolase: D3Y59_01765.
  L-Homoserine <=> L-Aspartate 4-semialdehyde. L-Homoserine + NAD+ <=> L-Aspartate 4-semialdehyde + NADH + H+ (R01773, EC 1.1.1.3). Catalysed by homoserine dehydrogenase: D3Y59_10650.
  L-Homoserine <=> L-Aspartate 4-semialdehyde. L-Homoserine + NADP+ <=> L-Aspartate 4-semialdehyde + NADPH + H+ (R01775, EC 1.1.1.3). Catalysed by homoserine dehydrogenase: D3Y59_10650.
  L-Homoserine <=> O-Succinyl-L-homoserine. Succinyl-CoA + L-Homoserine <=> CoA + O-Succinyl-L-homoserine (R01777, EC 2.3.1.46). Catalysed by homoserine O-acetyltransferase/O-succinyltransferase: metX (D3Y59_10645).
  LL-2,6-Diaminoheptanedioate <=> meso-2,6-Diaminoheptanedioate (R02735, EC 5.1.1.7). Catalysed by diaminopimelate epimerase: D3Y59_16355.
  meso-2,6-Diaminoheptanedioate <=> L-Lysine. meso-2,6-Diaminoheptanedioate <=> L-Lysine + CO2 (R00451, EC 4.1.1.20). Catalysed by diaminopimelate decarboxylase: lysA (D3Y59_07200).
  D-Allose 6-phosphate <=> D-Allulose 6-phosphate (R09030, EC 5.3.1.6). Catalysed by ribose 5-phosphate isomerase B: rpiB.
  3-Hydroxy-3-(4-methylpent-3-en-1-yl)glutaryl-CoA <=> 7-Methyl-3-oxo-6-octenoyl-CoA. 3-Hydroxy-3-(4-methylpent-3-en-1-yl)glutaryl-CoA <=> 7-Methyl-3-oxo-6-octenoyl-CoA + Acetate (R08090, EC 4.1.3.4). Catalysed by hydroxymethylglutaryl-CoA lyase: D3Y59_05075.
  7-Methyl-3-oxo-6-octenoyl-CoA <=> 5-Methylhex-4-enoyl-CoA + Acetyl-CoA. 7-Methyl-3-oxo-6-octenoyl-CoA + CoA <=> 5-Methylhex-4-enoyl-CoA + Acetyl-CoA (R08091, EC 2.3.1.16). Catalysed by acetyl-CoA acyltransferase: D3Y59_15410.
  (2E)-5-Methylhexa-2,4-dienoyl-CoA <=> 3-Hydroxy-5-methylhex-4-enoyl-CoA. (2E)-5-Methylhexa-2,4-dienoyl-CoA + H2O <=> 3-Hydroxy-5-methylhex-4-enoyl-CoA (R08093, EC 4.2.1.17). Catalysed by enoyl-CoA hydratase: D3Y59_05580.
  5-Methyl-3-oxo-4-hexenoyl-CoA <=> 3-Methylcrotonyl-CoA. 5-Methyl-3-oxo-4-hexenoyl-CoA + CoA <=> 3-Methylcrotonyl-CoA + Acetyl-CoA (R08095, EC 2.3.1.16). Catalysed by acetyl-CoA acyltransferase: D3Y59_15410.
  O-Phospho-L-serine <=> 3-Phosphonooxypyruvate. O-Phospho-L-serine + 2-Oxoglutarate <=> 3-Phosphonooxypyruvate + L-Glutamate (R04173, EC 2.6.1.52). Catalysed by phosphoserine aminotransferase: D3Y59_05500.
  2,3,4,5-Tetrahydrodipicolinate <=> (2S,4S)-4-Hydroxy-2,3,4,5-tetrahydrodipicolinate. 2,3,4,5-Tetrahydrodipicolinate + NAD+ + H2O <=> (2S,4S)-4-Hydroxy-2,3,4,5-tetrahydrodipicolinate + NADH + H+ (R04198, EC 1.17.1.8). Catalysed by 4-hydroxy-tetrahydrodipicolinate reductase: dapB (D3Y59_00625).
  2,3,4,5-Tetrahydrodipicolinate <=> (2S,4S)-4-Hydroxy-2,3,4,5-tetrahydrodipicolinate. 2,3,4,5-Tetrahydrodipicolinate + NADP+ + H2O <=> (2S,4S)-4-Hydroxy-2,3,4,5-tetrahydrodipicolinate + NADPH + H+ (R04199, EC 1.17.1.8). Catalysed by 4-hydroxy-tetrahydrodipicolinate reductase: dapB.
  2,3,4,5-Tetrahydrodipicolinate <=> N-Succinyl-2-L-amino-6-oxoheptanedioate. Succinyl-CoA + 2,3,4,5-Tetrahydrodipicolinate + H2O <=> CoA + N-Succinyl-2-L-amino-6-oxoheptanedioate (R04365, EC 2.3.1.117). Catalysed by 2,3,4,5-tetrahydropyridine-2,6-dicarboxylate N-succinyltransferase: D3Y59_04790.
  Chloroacetaldehyde <=> Chloroacetic acid. Chloroacetaldehyde + NAD+ + H2O <=> Chloroacetic acid + NADH + H+ (R05286, EC 1.2.1.3). Catalysed by aldehyde dehydrogenase (NAD+): D3Y59_11585.
  trans-3-Chloroallyl aldehyde <=> trans-3-Chloroacrylic acid. trans-3-Chloroallyl aldehyde + H2O <=> trans-3-Chloroacrylic acid + 2 H+ (R05237, EC 1.2.1.3). Catalysed by aldehyde dehydrogenase (NAD+): D3Y59_11585.
  cis-3-Chloroallyl aldehyde <=> cis-3-Chloroacrylic acid. cis-3-Chloroallyl aldehyde + H2O <=> cis-3-Chloroacrylic acid + 2 H+ (R05238, EC 1.2.1.3). Catalysed by aldehyde dehydrogenase (NAD+): D3Y59_11585.
  Benzoylacetyl-CoA <=> Benzoyl-CoA. Benzoylacetyl-CoA + CoA <=> Benzoyl-CoA + Acetyl-CoA (R05506, EC 2.3.1.16). Catalysed by acetyl-CoA acyltransferase: D3Y59_15410.
  2-Phenylacetamide <=> Phenylacetic acid. 2-Phenylacetamide + H2O <=> Phenylacetic acid + Ammonia (R02540, EC 3.5.1.4). Catalysed by amidase: D3Y59_04900.
  Benzamide <=> Benzoate. Benzamide + H2O <=> Benzoate + Ammonia (R05590, EC 3.5.1.4). Catalysed by amidase: D3Y59_04900.
  3,24-Dioxocholest-4-en-26-oyl-CoA <=> 3-Oxochol-4-en-24-oyl-CoA. 3,24-Dioxocholest-4-en-26-oyl-CoA + CoA <=> 3-Oxochol-4-en-24-oyl-CoA + Propanoyl-CoA (R13467, EC 2.3.1.16). Catalysed by acetyl-CoA acyltransferase: D3Y59_15410.
  3,22-Dioxochol-4-en-24-oyl-CoA <=> 3-Oxopregnene-20-carboxyl-CoA. 3,22-Dioxochol-4-en-24-oyl-CoA + CoA <=> 3-Oxopregnene-20-carboxyl-CoA + Acetyl-CoA (R13471, EC 2.3.1.16). Catalysed by acetyl-CoA acyltransferase: D3Y59_15410.
  3-[(3aS,4S,5R,7aS)-5-Hydroxy-7a-methyl-1-oxooctahydro-1H-inden-4-yl]-3-oxopropanoyl-CoA <=> (3aS,4S,5R,7aS)-5-Hydroxy-7a-methyl-1-oxooctahydro-1H-indene-4-carboxyl-CoA + Acetyl-CoA. 3-[(3aS,4S,5R,7aS)-5-Hydroxy-7a-methyl-1-oxooctahydro-1H-inden-4-yl]-3-oxopropanoyl-CoA + CoA <=> (3aS,4S,5R,7aS)-5-Hydroxy-7a-methyl-1-oxooctahydro-1H-indene-4-carboxyl-CoA + Acetyl-CoA (R13479, EC 2.3.1.16). Catalysed by acetyl-CoA acyltransferase: D3Y59_15410.
  9-Carboxy-6-methyl-3,7-dioxononanoyl-CoA <=> 7-Carboxy-4-methyl-5-oxoheptanoyl-CoA. 9-Carboxy-6-methyl-3,7-dioxononanoyl-CoA + CoA <=> 7-Carboxy-4-methyl-5-oxoheptanoyl-CoA + Acetyl-CoA (R13483, EC 2.3.1.16). Catalysed by acetyl-CoA acyltransferase: D3Y59_15410.

Other genes on the map
  D3Y59_10430: ferredoxin [K04755]
  D3Y59_17120: (2Fe-2S)-binding protein [K04755]
  D3Y59_02525: LLM class flavin-dependent oxidoreductase [K17228; EC 1.14.14.35]

Modules complete in this genome
  Pentose phosphate pathway, non-oxidative phase, fructose-6P => ribose-5P (M00007)
